# Novobiocin biosynthesis - Rhodovulum sp. HP10
KEGG pathway rhov00401
Organism: Rhodovulum sp. HP10 (Prokaryotes > Bacteria > Alphaproteobacteria > Rhodovulum)
Genes are placed on KEGG's reference pathway by orthology. The organism may not use every step.
Class: Metabolism > Biosynthesis of other secondary metabolites

Reactions
  L-Tyrosine <=> 3-(4-Hydroxyphenyl)pyruvate. L-Tyrosine + 2-Oxoglutarate <=> 3-(4-Hydroxyphenyl)pyruvate + L-Glutamate (R00734, EC 2.6.1.1, 2.6.1.9). Catalysed by aspartate aminotransferase: ACK8CO_11070, ACK8CO_18335; histidinol-phosphate aminotransferase: hisC (ACK8CO_13080), ACK8CO_14405.
  Prephenate => 3-(4-Hydroxyphenyl)pyruvate. Prephenate + NAD+ <=> 3-(4-Hydroxyphenyl)pyruvate + CO2 + NADH + H+ (R01728, EC 1.3.1.12). Catalysed by cyclohexadieny/prephenate dehydrogenase: ACK8CO_13085.
